L-valine biosynthesis in an organism or community that the file does not name
Subsystem of filtered-Reactions.tbl (DriesClose/Validation-PaRMMoSaHN), a genome-scale metabolic model of an organism or community that the file does not name. It holds 21 reactions and 11 genes.

- 2-Oxoglutarate + L-Leucine <-> L-Glutamate + 4MOP in the cytosol. L-Leucine:2-oxoglutarate aminotransferase (EC 2.6.1.42), encoded by KDHFCO_06155. KEGG R01090; MetaNetX MNXR96229.
- 2-Oxoglutarate + L-Valine <-> L-Glutamate + 3-Methyl-2-oxobutanoate in the cytosol. L-Valine:2-oxoglutarate aminotransferase (EC 2.6.1.42), encoded by KDHFCO_06155. KEGG R01214; MetaNetX MNXR96230.
- 2-Oxoglutarate + L-Isoleucine <-> L-Glutamate + 3MOP in the cytosol. L-Isoleucine:2-oxoglutarate aminotransferase (EC 2.6.1.42), encoded by KDHFCO_06155. KEGG R02199; MetaNetX MNXR96228.
- NADP + (2R)-2,3-dihydroxy-3-methylbutanoate <-> H+ + NADPH + (2S)-2-hydroxy-2-methyl-3-oxobutanoate in the cytosol. (R)-2,3-Dihydroxy-3-methylbutanoate:NADP+ oxidoreductase (isomerizing) (EC 1.1.1.86, 1.1.1.89), encoded by KDHFCO_06680 or KDHFCO_06730 or KDHFCO_06735.
- TPP + (2S)-2-hydroxy-2-methyl-3-oxobutanoate <-> Pyruvate + 2-Hydroxyethyl-ThPP in the cytosol. (S)-2-Acetolactate pyruvate-lyase (carboxylating) (EC 2.2.1.6, 4.1.3.18), encoded by KDHFCO_06685 and (KDHFCO_06690 or KDHFCO_06850 or KDHFCO_12040).
- H+ + 2 Pyruvate -> CO2 + ALCTT in the cytosol. pyruvate:pyruvate acetaldehydetransferase (decarboxylating) (EC 2.2.1.6, 4.1.3.18), encoded by KDHFCO_06685 and (KDHFCO_06690 or KDHFCO_06850 or KDHFCO_12040). KEGG R00006; MetaNetX MNXR106335.
- ALCTT + TPP <-> Pyruvate + 2-Hydroxyethyl-ThPP in the cytosol. 2-Acetolactate pyruvate-lyase (carboxylating) (EC 2.2.1.6, 4.1.3.18), encoded by KDHFCO_06685 and (KDHFCO_06690 or KDHFCO_06850 or KDHFCO_12040). KEGG R03050; MetaNetX MNXR107912.
- H+ + Pyruvate + TPP -> CO2 + 2-Hydroxyethyl-ThPP in the cytosol. pyruvate:thiamin diphosphate acetaldehydetransferase (decarboxylating) (EC 2.2.1.6, 4.1.3.18), encoded by KDHFCO_00395 and (KDHFCO_00400 or KDHFCO_06685) and (KDHFCO_06690 or KDHFCO_06850 or KDHFCO_12040). KEGG R00014; MetaNetX MNXR102428.
- 2-Hydroxyethyl-ThPP + 2-Oxobutyrate <-> TPP + 2-Aceto-2-hydroxybutanoate in the cytosol. (S)-2-Aceto-2-hydroxybutanoate pyruvate-lyase (carboxylating) (EC 2.2.1.6, 4.1.3.18), encoded by KDHFCO_06685 and (KDHFCO_06690 or KDHFCO_06850 or KDHFCO_12040).
- 2-Aceto-2-hydroxybutanoate <-> (R)-3-Hydroxy-3-methyl-2-oxopentanoate in the cytosol. (S)-2-Aceto-2-hydroxybutanoate:NADP+ oxidoreductase (isomerizing) (EC 1.1.1.86, 1.1.1.89), encoded by KDHFCO_06680 or KDHFCO_06730 or KDHFCO_06735.
- NADP + 2,3-Dihydroxy-3-methylvalerate <-> H+ + NADPH + (R)-3-Hydroxy-3-methyl-2-oxopentanoate in the cytosol. (R)-2,3-Dihydroxy-3-methylpentanoate:NADP+ oxidoreductase (isomerizing) (EC 1.1.1.86, 1.1.1.89), encoded by KDHFCO_06680 or KDHFCO_06730 or KDHFCO_06735.
- H+ + NADPH + 2-Aceto-2-hydroxybutanoate <-> NADP + 2,3-Dihydroxy-3-methylvalerate in the cytosol. ketol-acid reductoisomerase (2-Acetolactate) (EC 1.1.1.86, 1.1.1.89), encoded by KDHFCO_06680 or KDHFCO_06730 or KDHFCO_06735.
- 2,3-Dihydroxy-3-methylvalerate -> H2O + 3MOP in the cytosol. (R)-2,3-Dihydroxy-3-methylpentanoate hydro-lyase (EC 4.2.1.9), encoded by KDHFCO_06695.
- 2,3-Dihydroxy-3-methylvalerate -> H2O + (R)-2-Oxo-3-methylpentanoate in the cytosol. dihydroxy-acid dehydratase (2,3-dihydroxy-3-methylpentanoate) (EC 4.2.1.9), encoded by KDHFCO_06695.
- H+ + Pyruvate + 2-Oxobutyrate -> CO2 + 2-Aceto-2-hydroxybutanoate in the cytosol. pyruvate:2-oxobutanoate acetaldehydetransferase (decarboxylating) (EC 2.2.1.6, 4.1.3.18), encoded by KDHFCO_06685 and (KDHFCO_06690 or KDHFCO_06850 or KDHFCO_12040).
- H+ + 2 Pyruvate -> CO2 + (2S)-2-hydroxy-2-methyl-3-oxobutanoate in the cytosol. pyruvate:pyruvate acetaldehydetransferase (decarboxylating) (EC 2.2.1.6, 4.1.3.18), encoded by KDHFCO_06685 and (KDHFCO_06690 or KDHFCO_06850 or KDHFCO_12040).
- (2S)-2-hydroxy-2-methyl-3-oxobutanoate <-> 2-Oxo-3-hydroxyisovalerate in the cytosol. (S)-2-Acetolactate methylmutase (EC 1.1.1.86, 1.1.1.89), encoded by KDHFCO_06680 or KDHFCO_06730 or KDHFCO_06735.
- NADP + 2,3-Dihydroxy-isovalerate <-> H+ + NADPH + 2-Oxo-3-hydroxyisovalerate in the cytosol. (R)-2,3-Dihydroxy-3-methylbutanoate:NADP+ oxidoreductase (isomerizing) (EC 1.1.1.86, 1.1.1.89), encoded by KDHFCO_06680 or KDHFCO_06730 or KDHFCO_06735.
- H+ + ALCTT + NADPH -> NADP + 2,3-Dihydroxy-isovalerate in the cytosol. 2,3-Dihydroxy-3-methylbutanoate:NADP+ oxidoreductase (isomerizing) (EC 1.1.1.86, 1.1.1.89), encoded by KDHFCO_06680 or KDHFCO_06730 or KDHFCO_06735. KEGG R03051; MetaNetX MNXR107913.
- 2,3-Dihydroxy-isovalerate -> H2O + 3-Methyl-2-oxobutanoate in the cytosol. 2,3-Dihydroxy-3-methylbutanoate hydro-lyase (EC 4.2.1.9), encoded by KDHFCO_06695. KEGG R01209; MetaNetX MNXR106867.
- (2R)-2,3-dihydroxy-3-methylbutanoate -> H2O + 3-Methyl-2-oxobutanoate in the cytosol. (R)-2,3-Dihydroxy-3-methylbutanoate hydro-lyase (EC 4.2.1.9), encoded by KDHFCO_06695.